A KEGG organism pathway
Organism: Candidatus Hepatoplasma crinochetorum (Prokaryotes > Bacteria > Mycoplasmatota > Hepatoplasma)
Projected from a reference pathway through KEGG orthologs, so not all of it need apply to this organism.

Reaction sequence 1
Step 1: UDP-glucose <=> UDP-alpha-D-galactose (R00291, EC 5.1.3.2). Catalysed by UDP-glucose 4-epimerase: galE (X271_00412).
Step 2: UDP-alpha-D-galactose <=> UDP-alpha-D-galactofuranose (R00505, EC 5.4.99.9). Catalysed by UDP-galactopyranose mutase: rfbD (X271_00413).

Reaction sequence 2 (genes listed for only part of it)
Step 1: alpha-D-Glucose => alpha-D-Glucose 6-phosphate. ATP + alpha-D-Glucose <=> ADP + alpha-D-Glucose 6-phosphate (R01786, EC 2.7.1.2). Catalysed by glucokinase: glcK (X271_00534).
Step 2: alpha-D-Glucose 6-phosphate => D-Glucose 1-phosphate. Reaction R00959. No gene is listed for this step.
Step 3: D-Glucose 1-phosphate => UDP-glucose. UTP + D-Glucose 1-phosphate <=> Diphosphate + UDP-glucose (R00289, EC 2.7.7.9). Catalysed by UTP--glucose-1-phosphate uridylyltransferase: gtaB (X271_00043).

Reaction sequence 3 (genes listed for only part of it)
Step 1: D-Fructose 6-phosphate <=> D-Mannose 6-phosphate. D-Mannose 6-phosphate <=> D-Fructose 6-phosphate (R00772, EC 5.3.1.8). Catalysed by mannose-6-phosphate isomerase: gmuF (X271_00139).
Step 2: D-Mannose 6-phosphate <=> D-Mannose 1-phosphate (R01818, EC 5.4.2.8). Catalysed by phosphomannomutase: pgcA (X271_00585).
Step 3: D-Mannose 1-phosphate => GDP-mannose. Reaction R00885. No gene is listed for this step.

Further reactions
* UDP-glucose => UDP-glucuronate. UDP-glucose + H2O + 2 NAD+ <=> UDP-glucuronate + 2 NADH + 2 H+ (R00286, EC 1.1.1.22). Catalysed by UDPglucose 6-dehydrogenase: ywqF (X271_00418).
* alpha-D-Glucose 6-phosphate <=> D-Fructose 6-phosphate (R13199, EC 5.3.1.9). Catalysed by glucose-6-phosphate isomerase: pgi (X271_00484).
* UDP-L-arabinose <=> UDP-L-arabinofuranose (R09009, EC 5.4.99.9). Catalysed by UDP-galactopyranose mutase: rfbD.

Name of this pathway: Biosynthesis of nucleotide sugars - Candidatus Hepatoplasma crinochetorum
KEGG pathway hcr01250
Class: Pathway map

Modules complete in this genome
* UDP-Galf biosynthesis, UDP-Glc => UDP-Galf (M01004)
